# Degradation of aromatic compounds - Draconibacterium halophilum
KEGG pathway drc01220
Organism: Draconibacterium halophilum (Prokaryotes > Bacteria > Bacteroidota > Draconibacterium)
Projected from a reference pathway through KEGG orthologs, so not all of it need apply to this organism.
Only part of this genome's gene assignments is listed here.
Class: Pathway map

Microorganisms are known to be capable of degrading diverse chemical substances including man-made chemicals in the environment that are mostly aromatic compounds. This diagram illustrates combination patterns of reaction modules for biodegradation of aromatic compounds, consisting of three main types of ring dihydroxylation modules, followed by meta- or ortho-cleavage modules, together with an optional preprocessing module for converting methyl group to carboxyl group on the aromatic ring.

## Reactions
* 2-Carboxy-2,5-dihydro-5-oxofuran-2-acetate => 2-Oxo-2,3-dihydrofuran-5-acetate. 2-Carboxy-2,5-dihydro-5-oxofuran-2-acetate <=> 2-Oxo-2,3-dihydrofuran-5-acetate + CO2 (R03470, EC 4.1.1.44). Catalysed by 4-carboxymuconolactone decarboxylase: G0Q07_01110.
